Path2Models BMID000000142637: Isoquinoline alkaloid biosynthesis
Organism: Streptomyces sp. PAMC26508
2 reactions and 2 genes.
The model assigns no subsystems; reactions are grouped by the KEGG pathway of their KEGG reaction, so a group may be only a fragment of its pathway. Arrows are two-way because the pipeline did not curate directions.

reaction | equation | compartment | EC | gene rule | PMID
MNXR32524_i: L-tyrosine:2-oxoglutarate aminotransferase | 2-oxoglutarate + L-tyrosine zwitterion <=> 3-(4-hydroxyphenyl)pyruvate + L-glutamate | intracellular | 2.6.1.1, 2.6.1.5, 2.6.1.57, 2.6.1.9 | F750_1912 or F750_3628 | -
MNXR14134_i: L-Tyrosine:oxygen oxidoreductase (deaminating) | H(+) + H2O + dioxygen + L-tyrosine zwitterion <=> H(+) + NH4(+) + 3-(4-hydroxyphenyl)pyruvate + hydrogen peroxide | intracellular | 1.4.3.2 | F750_1912 or F750_3628 | -